One subsystem of AGORA2 Staphylococcus epidermidis VCU028, a genome-scale metabolic model of Staphylococcus epidermidis VCU028, version 2.01: 32 reactions and 31 genes.

- Aldophosphamide + H+ + NADH <-> Alcophosphamide + NAD+ in the cytosol. alcophosphamide:NAD+ oxidoreductase, encoded by WP_002468895.1 or SEVCU028_RS08025 or WP_001829310.1 or SEVCU028_RS02250 or WP_001832329.1.
- 1,4-Benzenedicarboxylic acid + H+ + NADH + O2 -> (3S,4R)-3,4-Dihydroxycyclohexa-1,5-diene-1,4-dicarboxylate + NAD+ in the cytosol. benzene-1,4-dicarboxylate, NADH:oxygen oxidoreductase, encoded by WP_002469176.1.
- H2O + NAD+ + o-Formylbenzoic acid <-> 2 H+ + NADH + Phthalate in the cytosol. 2-carboxybenzaldehyde dehydrogenase, encoded by SEVCU028_RS00575 or WP_002439689.1.
- Acetyl-CoA + Chloramphenicol <-> Chloramphenicol 3-acetate + CoA in the cytosol. Acetyl-CoA:chloramphenicol O3-acetyltransferase, encoded by SEVCU028_RS05880 or WP_002468935.1.
- cis-3-Chloro-2-propene-1-ol + NAD+ <-> cis-3-Chloroallyl aldehyde + H+ + NADH in the cytosol. cis-3-Chloro-2-propene-1-ol:NAD+ oxidoreductase, encoded by SEVCU028_RS08025 or WP_002468895.1 or WP_001829310.1 or WP_001832329.1 or SEVCU028_RS02250.
- Cyclopropylmelamine + H2O + H+ <-> N-Cyclopropylammeline + Ammonium in the cytosol. Cyromazine hydrolase, encoded by SEVCU028_RS09960.
- N-Cyclopropylammeline + H2O + H+ <-> N-Cyclopropylammelide + Ammonium in the cytosol. N-Cyclopropylammeline Hydrolase, encoded by SEVCU028_RS09960.
- N-Cyclopropylammelide + H2O + H+ <-> Cyanuric acid + Cyclopropylamine in the cytosol. N-Cyclopropylammelide Hydrolase, encoded by SEVCU028_RS09960.
- 3,4-Dichloroaniline + Malonyl-CoA <-> N-(3,4-Dichlorophenyl)-malonamate + CoA in the cytosol. Malonyl-CoA:3,4-dichloroaniline N-malonyltransferase, encoded by SEVCU028_RS00455.
- Dichloromethane + H2O <-> 2 Hydrochloric Acid + formaldehyde in the cytosol. Dichloromethane chloride-lyase (chloride-hydrolysing), encoded by EQW00_RS09200 [WP_002456102.1] or SEVCU028_RS01015.
- formaldehyde + Mycothiol + NAD+ <-> H+ + NADH + S-Formylmycothiol in the cytosol. formaldehyde:NAD+ oxidoreductase (mycothiol-formylating), encoded by WP_002439689.1 or SEVCU028_RS00575.
- 5,6-Dihydro-5-fluorouracil + H2O <-> alpha-Fluoro-beta-ureidopropionic acid + H+ in the cytosol. 5,6-dihydro-5-fluorouracil amidohydrolase, encoded by SEVCU028_RS04480.
- 5-Deoxy-5-fluorocytidine + H2O + H+ <-> 5-Deoxy-5-fluorouridine + Ammonium in the cytosol. 5-deoxy-5-fluorocytidine aminohydrolase, encoded by SEVCU028_RS02400.
- 5-Fluorodeoxyuridine + ATP <-> 5-Fluorodeoxyuridine monophosphate + ADP in the cytosol. ATP:5-fluorodeoxyuridine 5-phosphotransferase, encoded by WP_002468764.1.
- 5-Fluorouracil + H+ + 5-Phospho-alpha-D-ribose 1-diphosphate <-> 5-Fluorouridine monophosphate + Diphosphate in the cytosol. 5-fluorouridine monophosphate:diphosphate phospho-alpha-D-ribosyl-transferase, encoded by WP_001831721.1 or SEVCU028_RS02435.
- ATP + Guanidinoethyl methyl phosphate <-> ADP + H+ + N-Phosphoguanidinoethyl methyl phosphate in the cytosol. ATP:guanidinoethyyl-methyl-phosphate phosphotransferase, encoded by SEVCU028_RS04345.
- Chloral Hydrate + H+ + NADH -> Trichloroethanol + H2O + NAD+ in the cytosol. Trichloroethanol:NAD+ Oxidoreductase (EC 1.1.1.1), encoded by SEVCU028_RS02250 or WP_001832329.1 or SEVCU028_RS08025 or WP_002468895.1 or WP_001829310.1.
- 2-Hydroxy-4-hydroxymethyl-benzaldehyde + H2O + NAD+ <-> 4-Hydroxymethylsalicylate + 2 H+ + NADH in the cytosol. 4-Hydroxymethylsalicylaldehyde: NAD+ Oxidoreductase, encoded by WP_002439689.1 or SEVCU028_RS00575.
- 1-Hydroxy-2-naphthaldehyde + H2O + NAD+ <-> 1-Hydroxy-2-naphthoate + 2 H+ + NADH in the cytosol. 1-Hydroxy-2-naphthaldehyde: NAD+ Oxidoreductase, encoded by SEVCU028_RS00575 or WP_002439689.1.
- 4-Hydroxy-5-phenyltetrahydro-1,3-oxazin-2-one + NAD+ <-> 5-Phenyl-1,3-oxazinane-2,4-dione + H+ + NADH in the cytosol. 4-hydroxy-5-phenyltetrahydro-1,3-oxazin-2-one:NAD+ oxidoreductase, encoded by WP_001829310.1 or WP_002468895.1 or SEVCU028_RS08025 or SEVCU028_RS02250 or WP_001832329.1.
- ATP + Deoxy-5-methylcytidylate <-> 5-Methyldeoxycytidine diphosphate + ADP in the cytosol. ATP:5-methyldeoxycytidine-5-phosphate phosphotransferase, encoded by pyrH [WP_002439511.1].
- H2O + 2-Hydroxy-3-methylbenzaldehyde + NAD+ <-> 3-Methylsalicylate + 2 H+ + NADH in the cytosol. 3-Methylsalicylaldehyde: NAD+ Oxidoreductase, encoded by WP_002439689.1 or SEVCU028_RS00575.
- 1-Naphthaldehyde + H2O + NAD+ <-> alpha-Naphthoic acid + 2 H+ + NADH in the cytosol. 1-Naphthaldehyde: NAD+ Oxidoreductase, encoded by WP_002439689.1 or SEVCU028_RS00575.
- 2-Naphthaldehyde + H2O + NAD+ <-> beta-Naphthoic acid + 2 H+ + NADH in the cytosol. 2-Naphthaldehyde: NAD+ Oxidoreductase, encoded by SEVCU028_RS00575 or WP_002439689.1.
- H2O + Penicillin <-> H+ + Penicilloic acid in the cytosol. Penicillin hydrolase, encoded by SEVCU028_RS04480.
- H2O + Pentanamide <-> Valeric Acid + Ammonium in the cytosol. Pentanamide amidohydrolase, encoded by EQW00_RS06230 [WP_001832780.1] or pxpB [WP_001831296.1] or EQW00_RS10175 [WP_001830359.1] or EQW00_RS10180 [WP_001830356.1].
- H2O + Penicillin G -> Benzylpenicilloic acid + H+ in the cytosol. Penicillin G Hydrolase, encoded by SEVCU028_RS04480.
- 2-Phenyl-1,3-propanediol monocarbamate + NAD+ <-> 3-Carbamoyl-2-phenylpropionaldehyde + H+ + NADH in the cytosol. 2-phenyl-1,3-propanediol monocarbamate:NAD+ oxidoreductase, encoded by WP_001832329.1 or SEVCU028_RS02250 or SEVCU028_RS08025 or WP_002468895.1 or WP_001829310.1.
- ATP + Streptomycin <-> ADP + Streptomycin 6-phosphate in the cytosol. ATP:streptomycin 6-phosphotransferase, encoded by SEVCU028_RS03325 or SEVCU028_RS03330.
- NAD+ + trans-3-Chloro-2-propene-1-ol <-> H+ + NADH + trans-3-Chloroallyl aldehyde in the cytosol. trans-3-Chloro-2-propene-1-ol:NAD+ oxidoreductase, encoded by WP_002468895.1 or WP_001829310.1 or SEVCU028_RS08025 or SEVCU028_RS02250 or WP_001832329.1.
- 6-Thioinosine 5-monophosphate + H2O + NAD+ <-> 6-Thioxanthine 5-monophosphate + H+ + NADH in the cytosol. 6-thioinosine 5-monophosphate:NAD+ oxidoreductase, encoded by guaB [WP_001829407.1].
- ATP + Viomycin <-> ADP + H+ + O-Phosphoviomycin in the cytosol. ATP:viomycin O-phosphotransferase, encoded by WP_002440082.1 or WP_001830377.1 or SEVCU028_RS10055.

Subsystem: Xenobiotics metabolism